# Cardiolipin Biosynthesis CL(22:5(4Z,7Z,10Z,13Z,16Z)/18:4(6Z,9Z,12Z,15Z)/14:0/18:2(9Z,12Z)) (SMP0708265)

Organism: Rattus norvegicus
Category: Metabolite Pathway / Metabolic

## Summary
Cardiolipin (CL) is an important component of the inner mitochondrial membrane where it constitutes about 20% of the total lipid composition. It is essential for the optimal function of numerous enzymes that are involved in mitochondrial energy metabolism (Wikipedia). Cardiolipin biosynthesis occurs mainly in the mitochondria, but there also exists an alternative synthesis route for CDP-diacylglycerol that takes place in the endoplasmic reticulum. This second route may supplement this pathway. All membrane-localized enzymes are coloured dark green in the image. First, dihydroxyacetone phosphate (or glycerone phosphate) from glycolysis is used by the cytosolic enzyme glycerol-3-phosphate dehydrogenase [NAD(+)] to synthesize sn-glycerol 3-phosphate. Second, the mitochondrial outer membrane enzyme glycerol-3-phosphate acyltransferase esterifies an acyl-group to the sn-1 position of sn-glycerol 3-phosphate to form 1-acyl-sn-glycerol 3-phosphate (lysophosphatidic acid or LPA). Third, the enzyme 1-acyl-sn-glycerol-3-phosphate acyltransferase converts LPA into phosphatidic acid (PA or 1,2-diacyl-sn-glycerol 3-phosphate) by esterifying an acyl-group to the sn-2 position of the glycerol backbone. PA is then transferred to the inner mitochondrial membrane to continue cardiolipin synthesis. Fourth, magnesium-dependent phosphatidate cytidylyltransferase catalyzes the conversion of PA into CDP-diacylglycerol. Fifth, CDP-diacylglycerol--glycerol-3-phosphate 3-phosphatidyltransferase synthesizes phosphatidylglycerophosphate (PGP). Sixth, phosphatidylglycerophosphatase and protein-tyrosine phosphatase dephosphorylates PGP to form phosphatidylglycerol (PG). Last, cardiolipin synthase catalyzes the synthesis of cardiolipin by transferring a phosphatidyl group from a second CDP-diacylglycerol to PG. It requires a divalent metal cation cofactor.

## References
PMID 15057822, PMID 22673903, PMID 15489334, PMID 15632090